Reactions with no subsystem in an organism or community that the file does not name (part 108 of 226)
Subsystem of Universal-model-MNXref-all (YunliEricHsieh/IMIC), a genome-scale metabolic model of an organism or community that the file does not name. It holds 64337 reactions.

29769. MNXR144773_c
   ubiquinol-2 + pyruvate <-> ubiquinone-2 + (S)-lactate  (cytosol)

29770. MNXR144887_c
   ubiquinol-8 + pyruvate <-> ubiquinone-2 + (S)-lactate  (cytosol)

29771. MNXR145453_c
   CO2 + acetate + H2O <-> (S)-lactate + O2  (cytosol)

29772. MNXR145454_c
   pyruvate + H2O2 <-> (S)-lactate + O2  (cytosol)

29773. MNXR147311_c
   propanoate + lactoyl-CoA <-> propanoyl-CoA + (S)-lactate  (cytosol)

29774. MNXR134654_c
   10-deoxymethynolide + CO2 + CoA <-> malonyl-CoA + propanoyl-CoA + methylmalonyl-CoA  (cytosol)

29775. MNXR115059_c
   malonyl-CoA + a flavonol-3-O-beta-D-glucoside <-> CoA + a flavonol 3-O-(6-O-malonyl-beta-D-glucoside)  (cytosol)

29776. MNXR116462_c
   3 H(+) + hexanoyl-CoA + 3 malonyl-CoA <-> 4 CO2 + olivetol + 4 CoA  (cytosol)

29777. MNXR116464_c
   3 H(+) + hexanoyl-CoA + 3 malonyl-CoA <-> 3 CO2 + 4-hydroxy-6-(2-oxoheptyl)pyran-2-one + 4 CoA  (cytosol)

29778. MNXR116489_c
   5 H(+) + 6 malonyl-CoA <-> 6 CO2 + 6 CoA + hexaketide pyrone + H2O  (cytosol)

29779. MNXR175837_c
   4 H(+) + acetyl-CoA + 5 malonyl-CoA <-> 5 CO2 + 6 CoA + hexaketide pyrone + H2O  (cytosol)

29780. MNXR116494_c
   7 H(+) + 7 malonyl-CoA <-> 6-[2-(2,4-dihydroxy-6-methylphenyl)-2-oxoethyl]-4-hydroxy-pyran-2-one + 7 CO2 + 7 CoA + H2O  (cytosol)

29781. MNXR116491_c
   6-[2-(2,4-dihydroxy-6-methylphenyl)-2-oxoethyl]-4-hydroxy-pyran-2-one <-> H(+) + heptaketide pyrone intermediate  (cytosol)

29782. MNXR116495_c
   7 H(+) + 8 malonyl-CoA <-> octoketide + 8 CO2 + 8 CoA + H2O  (cytosol)

29783. MNXR116500_c
   octoketide <-> chrysophanol-9-anthrone  (cytosol)

29784. MNXR116503_c
   octoketide 4b <-> chrysophanol-9-anthrone  (cytosol)

29785. MNXR143788_c
   barbaloin <-> chrysophanol-9-anthrone  (cytosol)

29786. MNXR194240_c
   chrysophanol + H2O <-> O2 + chrysophanol-9-anthrone  (cytosol)

29787. MNXR116496_c
   7 H(+) + 8 malonyl-CoA <-> octoketide 4b + 8 CO2 + 8 CoA + H2O  (cytosol)

29788. MNXR117699_c
   malonyl-CoA + 2-naphthyl beta-D-glucoside <-> 2-naphthol 6'-O-malonylglucoside + CoA  (cytosol)

29789. MNXR117701_c
   malonyl-CoA + 1-naphthyl beta-D-glucoside <-> 1-naphthol 6'-O-malonylglucoside + CoA  (cytosol)

29790. MNXR117703_c
   4-methylumbelliferyl beta-D-glucoside + malonyl-CoA <-> 4-methylumbelliferone 6'-O-malonylglucoside + CoA  (cytosol)

29791. MNXR118229_c
   2 H(+) + hexanoyl-CoA + 2 malonyl-CoA <-> 2 CO2 + 2 CoA + 3,5-dioxodecanoyl-CoA  (cytosol)

29792. MNXR118231_c
   4-hydroxy-6-pentylpyran-2-one + CoA <-> 3,5-dioxodecanoyl-CoA  (cytosol)

29793. MNXR119287_c
   malonyl-CoA + cyanidin 3-O-[2"-O-(xylosyl)-6"-O-(p-coumaroyl) glucoside] 5-O-glucoside <-> cyanidin 3-O-[2"-O-(xylosyl)-6"-O-(p-coumaroyl) glucoside] 5-O-malonylglucoside + CoA  (cytosol)

29794. MNXR119946_c
   malonyl-CoA + 2,5-Dimethyl-4-oxo-4,5-dihydro-3-furanyl beta-D-glucopyranoside <-> malonyl-furaneol glucopyranoside + CoA  (cytosol)

29795. MNXR120061_c
   2 H(+) + 3 malonyl-CoA + 7-hydroxylauroyl-CoA <-> 3 CO2 + 2-(8-hydroxy-2-oxotridecyl)-6-oxopyran-4-olate + 4 CoA  (cytosol)

29796. MNXR120205_c
   8 malonyl-CoA + malonamoyl-CoA + a soluble [acyl-carrier protein] <-> 8 CO2 + a 4-(3-acetyl-2,5,7,10-tetrahydroxy-4-oxo-3-hydroanthracen-2-yl)-3-oxobutanamyl-[acp] + 9 CoA + 2 H2O  (cytosol)

29797. MNXR120206_c
   12a-deshydroxy-desmethylanthrotainin + a soluble [acyl-carrier protein] <-> a 4-(3-acetyl-2,5,7,10-tetrahydroxy-4-oxo-3-hydroanthracen-2-yl)-3-oxobutanamyl-[acp]  (cytosol)

29798. MNXR184375_c
   8 malonyl-CoA + malonamoyl-CoA + ACP <-> 8 CO2 + a 4-(3-acetyl-2,5,7,10-tetrahydroxy-4-oxo-3-hydroanthracen-2-yl)-3-oxobutanamyl-[acp] + 9 CoA + 2 H2O  (cytosol)

29799. MNXR185705_c
   12a-deshydroxy-desmethylanthrotainin + ACP <-> a 4-(3-acetyl-2,5,7,10-tetrahydroxy-4-oxo-3-hydroanthracen-2-yl)-3-oxobutanamyl-[acp]  (cytosol)

29800. MNXR120468_c
   9 malonyl-CoA + a soluble [acyl-carrier protein] <-> 9 CO2 + a nonadecane-2,4,6,8,10,12,14,16,18-nononyl-[acp] + 9 CoA  (cytosol)

29801. MNXR120521_c
   a nonadecane-2,4,6,8,10,12,14,16,18-nononyl-[acp] <-> a 2-[4-(2,4-dihydroxy-6-methylphenyl)-2,4-dioxobutyl]-4,6-dihydroxybenzoyl-[acp] + 2 H2O  (cytosol)

29802. MNXR120514_c
   a 2-[4-(2,4-dihydroxy-6-methylphenyl)-2,4-dioxobutyl]-4,6-dihydroxybenzoyl-[acp] <-> bikisocoumarin + a soluble [acyl-carrier protein]  (cytosol)

29803. MNXR187474_c
   a 2-[4-(2,4-dihydroxy-6-methylphenyl)-2,4-dioxobutyl]-4,6-dihydroxybenzoyl-[acp] <-> bikisocoumarin + ACP  (cytosol)

29804. MNXR152612_c
   (R)-3-hydroxy-cis-myristol-7-eoyl-[acyl-carrier protein] + CoA <-> (R)-3-hydroxy-cis-myristol-7-eoyl-CoA + ACP  (cytosol)

29805. MNXR152611_c
   (R)-3-hydroxy-cis-myristol-7-eoyl-[acyl-carrier protein] + CoA <-> (R)-3-hydroxy-cis-myristol-7-eoyl-CoA + sulfaniumyl group  (cytosol)

29806. MNXR154387_c
   3 hydroxy cis myristol 7 en + ATP + CoA <-> diphosphate + (R)-3-hydroxy-cis-myristol-7-eoyl-CoA + AMP  (cytosol)

29807. MNXR162529_c
   Trans cis tetradeca 2 7 dienoyl CoA + H2O <-> (R)-3-hydroxy-cis-myristol-7-eoyl-CoA  (cytosol)

29808. MNXR162548_c
   3 hydroxy cis myristol 7 en + CoA <-> (R)-3-hydroxy-cis-myristol-7-eoyl-CoA + H2O  (cytosol)

29809. MNXR162571_c
   3 oxo 7Z tetradecenyl CoA + NADPH <-> NADP(+) + (R)-3-hydroxy-cis-myristol-7-eoyl-CoA  (cytosol)

29810. MNXR133474_c
   2-Deoxy-6-phospho-D-glucono-1,5-lactone + NADPH <-> NADP(+) + 2-deoxy-D-glucose 6-phosphate  (cytosol)

29811. MNXR133505_c
   Unknown + NADP(+) <-> NADPH + Phenylglyoxal  (cytosol)

29812. MNXR172365_c
   2-Hydroxy-2-phenylacetaldehyde + NADP(+) <-> NADPH + Phenylglyoxal  (cytosol)

29813. MNXR172719_c
   NADH + Phenylglyoxal <-> (R)-2-Hydroxy-2-phenylacetaldehyde + NAD(+)  (cytosol)

29814. MNXR132955_c
   NADH + cis-9-Hexadecanoic acid <-> cis-9-Hexadecanal + NAD(+) + H2O  (cytosol)

29815. MNXR132956_c
   2 H(+) + NADH + (9Z)-hexadecenoate <-> cis-9-Hexadecanal + NAD(+) + H2O  (cytosol)

29816. MNXR133018_c
   2 H(+) + NADH + 2,4-Dinitrobenzoate <-> 2,4-Dinitrobenzaldehyde + NAD(+) + H2O  (cytosol)

29817. MNXR133028_c
   NADH + 2-quinolinone-4-carboxylate <-> 2-quinolinone-4-carboxaldehyde + NAD(+) + H2O  (cytosol)

29818. MNXR133032_c
   2 H(+) + NADH + nicotinate <-> pyridine-3-carbaldehyde + NAD(+) + H2O  (cytosol)

29819. MNXR141771_c
   H(+) + NADH + pyridine-3-carbaldehyde <-> pyridine 3-methanol + NAD(+)  (cytosol)

29820. MNXR133036_c
   NADH + 4-Methoxy-1-naphtacetate <-> 4-Methoxy-1-naphthaldehyde + NAD(+) + H2O  (cytosol)

29821. MNXR133040_c
   2 H(+) + NADH + 5-Bromo-1-naphthoate <-> 5-Bromo-1-naphthaldehyde + NAD(+) + H2O  (cytosol)

29822. MNXR133041_c
   H(+) + NADH + 5-methoxyindole-2-carboxylic acid <-> 5-methoxyindole-3-carbaldehyde + NAD(+) + H2O  (cytosol)

29823. MNXR133042_c
   H(+) + NADH + 5-Nitro-1-naphthoate <-> 5-Nitro-1-naphthaldehyde + NAD(+) + H2O  (cytosol)

29824. MNXR133043_c
   NADH + 6,7-Dimethoxycoumarin-4-carboxylate <-> 6,7-Dimethoxycoumarin-4-carboxaldehyde + NAD(+) + H2O  (cytosol)

29825. MNXR133044_c
   H(+) + NADH + 6-dimethylamino-2-naphthoic acid <-> 6-(dimethylamino)-2-naphthaldehyde + NAD(+) + H2O  (cytosol)

29826. MNXR133045_c
   NADH + 6-Methoxy-2-quinolinone-4-carboxylate <-> 6-Methoxy-2-quinolinone-4-carboxaldehyde + NAD(+) + H2O  (cytosol)

29827. MNXR133046_c
   NADH + 7-(dimethylamino)coumarin-4-carboxylate <-> 7-(dimethylamino)coumarin-4-carboxaldehyde + NAD(+) + H2O  (cytosol)

29828. MNXR133047_c
   NADH + 7-Acetoxycoumarin-4-carboxylate <-> 7-Acetoxycoumarin-4-carboxaldehyde + NAD(+) + H2O  (cytosol)

29829. MNXR133049_c
   NADH + 7-Hydroxycoumarin-4-carboxylate <-> 7-Hydroxycoumarin-4-carboxaldehyde + NAD(+) + H2O  (cytosol)

29830. MNXR133050_c
   NADH + 7-Methoxy-2-quinolinone-4-carboxylate <-> 7-Methoxy-2-quinolinone-4-carboxaldehyde + NAD(+) + H2O  (cytosol)

29831. MNXR133051_c
   NADH + 7-Methoxycoumarin-4-carboxylate <-> 7-Methoxycoumarin-4-carboxaldehyde + NAD(+) + H2O  (cytosol)

29832. MNXR133052_c
   NADH + Fluorene-2-carboxylate <-> Fluorene-2-carboxaldehyde + NAD(+) + H2O  (cytosol)

29833. MNXR133053_c
   2 H(+) + NADH + (E)-cinnamate <-> (E)-cinnamaldehyde + NAD(+) + H2O  (cytosol)

29834. MNXR122131_c
   (E)-cinnamaldehyde + O2 + H2O <-> H(+) + H2O2 + (E)-cinnamate  (cytosol)

29835. MNXR111967_c
   1-piperideine + (E)-cinnamate <-> (-)-Sedamine  (cytosol)

29836. MNXR116819_c
   3-hydroxy-3-phenylpropionic acid <-> H(+) + (E)-cinnamate + H2O  (cytosol)

29837. MNXR131329_c
   5'-Cinnamic acid-floxuridin + H2O <-> floxuridine + (E)-cinnamate  (cytosol)

29838. MNXR131299_c
   3'-L-Phenylalanyl-floxuridine + H2O <-> floxuridine + L-phenylalanine  (cytosol)

29839. MNXR131300_c
   L-proline + floxuridine <-> 5'-L-Prolyl-floxuridine + H2O  (cytosol)

29840. MNXR131301_c
   L-proline + floxuridine <-> 3'-L-Prolyl-floxuridine + H2O  (cytosol)

29841. MNXR131302_c
   L-leucine + floxuridine <-> 5'-L-Leucyl-floxuridine + H2O  (cytosol)

29842. MNXR131303_c
   L-leucine + floxuridine <-> 3'-L-Leucyl-floxuridine + H2O  (cytosol)

29843. MNXR131304_c
   L-lysine + floxuridine <-> 3'-L-Lysyl-floxuridine + H2O  (cytosol)

29844. MNXR131305_c
   L-lysine + floxuridine <-> 5'-L-Lysyl-floxuridine + H2O  (cytosol)

29845. MNXR131306_c
   3'-L-Isoleucyl-floxuridine + H2O <-> floxuridine + L-isoleucine  (cytosol)

29846. MNXR131307_c
   L-aspartate + floxuridine <-> 3'-L-Aspartyl-floxuridine + H2O  (cytosol)

29847. MNXR131308_c
   L-aspartate + floxuridine <-> 5'-L-Aspartyl-floxuridine + H2O  (cytosol)

29848. MNXR131309_c
   5'-D-Valyl-floxuridine + H2O <-> floxuridine + D-valine  (cytosol)

29849. MNXR131312_c
   3'-D-Valyl-floxuridine + H2O <-> floxuridine + D-valine  (cytosol)

29850. MNXR131313_c
   5'-L-Isoleucyl-floxuridine + H2O <-> floxuridine + L-isoleucine  (cytosol)

29851. MNXR131417_c
   5-Fluorodeoxyuridine 5'-phosphate + ADP <-> ATP + floxuridine  (cytosol)

29852. MNXR150189_c
   2-deoxy-alpha-D-ribose 1-phosphate + 5-fluorouracil <-> floxuridine + phosphate  (cytosol)

29853. MNXR131939_c
   beta-casomorphin-7 + H2O <-> Tyr-Pro-Phe-Val-Glu-Pro + L-isoleucine  (cytosol)

29854. MNXR132260_c
   diphosphate + Isoleucyl-AMP <-> ATP + L-isoleucine  (cytosol)

29855. MNXR145292_c
   diphosphate + AMP + L-Isoleucyl-tRNA(Ile) <-> ATP + L-isoleucine + a tRNAIle  (cytosol)

29856. MNXR145293_c
   diphosphate + AMP + L-Isoleucyl-tRNA(Ile) <-> ATP + L-isoleucine + a tRNAIle  (cytosol)

29857. MNXR145294_c
   diphosphate + AMP + L-Isoleucyl-tRNA(Ile) <-> ATP + L-isoleucine + a tRNAIle  (cytosol)

29858. MNXR145295_c
   diphosphate + AMP + L-Isoleucyl-tRNA(Ile) <-> ATP + L-isoleucine + a tRNAIle  (cytosol)

29859. MNXR145355_c
   L-alanine + ATP + L-isoleucine <-> ADP + Ala Ile + phosphate  (cytosol)

29860. MNXR145356_c
   L-alanine + ATP + L-isoleucine <-> ADP + Ala-Ile + phosphate  (cytosol)

29861. MNXR145357_c
   ATP + L-isoleucine + L-serine <-> ADP + Ser Ile + phosphate  (cytosol)

29862. MNXR145358_c
   ATP + L-isoleucine + L-serine <-> ADP + Ser-Ile + phosphate  (cytosol)

29863. MNXR154203_c
   Acetyl Isoleucine (Chemspider Id: 9964364) + CoA <-> acetyl-CoA + L-isoleucine  (cytosol)

29864. MNXR130086_c
   acetyl-CoA + Acetyl-S-(11-t-butyldimethylsilyl)pantetheine <-> Acetoacetyl-S-(11-t-butyldimethylsilyl)pantetheine + CoA  (cytosol)

29865. MNXR130088_c
   acetyl-CoA + Acetyl-S-(11-methoxymethyl)pantetheine <-> Acetoacetyl-S-(11-methoxymethyl)pantetheine + CoA  (cytosol)

29866. MNXR130090_c
   acetyl-CoA + Acetyl-10-bis-demethylpantetheine 11-pivaloate <-> Acetoacetyl-10-bis-demethylpantetheine 11-pivaloate + CoA  (cytosol)

29867. MNXR130091_c
   acetyl-CoA + Acetyl-S-homopantetheine 12-pivalate <-> Acetoacetyl-S-homopantetheine 12-pivalate + CoA  (cytosol)

29868. MNXR130095_c
   acetyl-CoA + Acetyl-S-(D-pantetheine) 11-pivalate <-> Acetoacetyl-S-(D-pantetheine) 11-pivalate + CoA  (cytosol)

29869. MNXR130096_c
   acetyl-CoA + Acetyl-S-(L-pantetheine) 11-pivalate <-> Acetoacetyl-S-(L-pantetheine) 11-pivalate + CoA  (cytosol)

29870. MNXR130099_c
   acetyl-CoA + Acetyl-S-pantetheine <-> Acetoacetyl-S-pantetheine + CoA  (cytosol)

29871. MNXR130322_c
   acetyl-CoA + kanamycin A <-> N6'-Acetylkanamycin A + CoA  (cytosol)

29872. MNXR130323_c
   acetyl-CoA + tobramycin <-> N6'-Acetyltobramycin + CoA  (cytosol)

29873. MNXR130324_c
   dibekacin + acetyl-CoA <-> N6'-Acetyldibekacin + CoA  (cytosol)

29874. MNXR130325_c
   acetyl-CoA + amikacin <-> N6'-Acetylamikacin + CoA  (cytosol)

29875. MNXR130326_c
   acetyl-CoA + Gentamicin C <-> N6'-Acetylgentamicin C + CoA  (cytosol)

29876. MNXR130327_c
   acetyl-CoA + Isepamicin (USAN/INN) <-> N6'-Acetylisepamicin + CoA  (cytosol)

29877. MNXR130329_c
   acetyl-CoA + Ribostamicin <-> N6'-Acetylribostamicin + CoA  (cytosol)

29878. MNXR130330_c
   acetyl-CoA + Neamin <-> N6'-Acetylneamin + CoA  (cytosol)

29879. MNXR130331_c
   acetyl-CoA + gentamicin B <-> N6'-Acetylgentamicin B + CoA  (cytosol)

29880. MNXR130332_c
   acetyl-CoA + netilmycin <-> N6'-Acetylnetilmicin + CoA  (cytosol)

29881. MNXR130333_c
   acetyl-CoA + sisomycin <-> N6'-Acetylsisomicin + CoA  (cytosol)

29882. MNXR130335_c
   acetyl-CoA + butirosin A <-> N6'-Acetylbutirosin A + CoA  (cytosol)

29883. MNXR130336_c
   acetyl-CoA + Fortimicin <-> N6'-Acetylfortimicin + CoA  (cytosol)

29884. MNXR130338_c
   acetyl-CoA + Paramomycin <-> O-Acetylparamomycin + CoA  (cytosol)

29885. MNXR130447_c
   acetyl-CoA + a butirosin <-> N6'-Acetylbutirosin + CoA  (cytosol)

29886. MNXR130451_c
   acetyl-CoA + astromicin <-> N6'-N6'-Acetylfortimicin A + CoA  (cytosol)

29887. MNXR130514_c
   acetyl-CoA + Sisomine <-> N3'-Acetylsisomine + CoA  (cytosol)

29888. MNXR130515_c
   acetyl-CoA + Gentamine C1a <-> N3'-Acetylgentamine C1a + CoA  (cytosol)

29889. MNXR130516_c
   acetyl-CoA + Nebramine <-> N3'-Acetylnebramine + CoA  (cytosol)

29890. MNXR130518_c
   acetyl-CoA + Netilmicin <-> N3'-Acetylethylsisomicin + CoA  (cytosol)

29891. MNXR130519_c
   acetyl-CoA + sisomycin <-> N3'-Acetylsisomicin + CoA  (cytosol)

29892. MNXR130520_c
   acetyl-CoA + kanamycin B <-> N3'-Acetylkanamycin-B + CoA  (cytosol)

29893. MNXR130521_c
   acetyl-CoA + Gentamicin XK62-2 <-> N3'-Acetylgentamicin XK62-2 + CoA  (cytosol)

29894. MNXR130522_c
   acetyl-CoA + gentamycin A <-> N3'-Acetylgentamicin A + CoA  (cytosol)

29895. MNXR130523_c
   acetyl-CoA + Gentamicin B1 <-> N3'-Acetylgentamicin B1 + CoA  (cytosol)

29896. MNXR130524_c
   acetyl-CoA + gentamicin B <-> N3'-Acetylgentamicin B + CoA  (cytosol)

29897. MNXR130525_c
   acetyl-CoA + gentamycin C2 <-> N3'-Acetylgentamicin C2 + CoA  (cytosol)

29898. MNXR130526_c
   acetyl-CoA + gentamycin C1 <-> N3'-Acetylgentamicin C1 + CoA  (cytosol)

29899. MNXR130527_c
   acetyl-CoA + tobramycin <-> N2'-Acetyltobramycin + CoA  (cytosol)

29900. MNXR130528_c
   acetyl-CoA + tobramycin <-> 5 H(+) + N3'-Acetyltobramycin + CoA  (cytosol)

29901. MNXR130529_c
   acetyl-CoA + astromicin <-> N2'-Acetylfortimicin A + CoA  (cytosol)

29902. MNXR131348_c
   acetyl-CoA + Acetyldithio-CoA <-> 3-Oxobutanoyldithio-CoA + CoA  (cytosol)

29903. MNXR131591_c
   acetyl-CoA + Malonyl-CoA semialdehyde <-> 3-Ketopentanoyl-CoA + CoA  (cytosol)

29904. MNXR131592_c
   acetoacetyl-CoA + acetyl-CoA <-> 3-oxohexanoyl-CoA + CoA  (cytosol)

29905. MNXR131593_c
   3-oxooctanoyl-CoA + CoA <-> acetyl-CoA + 3-oxohexanoyl-CoA  (cytosol)

29906. MNXR131594_c
   3-oxooctanoyl-CoA + acetyl-CoA <-> 3-oxodecanoyl-CoA + CoA  (cytosol)

29907. MNXR131595_c
   acetyl-CoA + 3-oxodecanoyl-CoA <-> 3-oxododecanoyl-CoA + CoA  (cytosol)

29908. MNXR152738_c
   acetyl-CoA + Decanoyl CoA <-> 3-oxododecanoyl-CoA + CoA  (cytosol)

29909. MNXR188205_c
   H(+) + NADH + 3-oxododecanoyl-CoA <-> (3S)-3-hydroxydodecanoyl-CoA + NAD(+)  (cytosol)

29910. MNXR153437_c
   (3S)-3-hydroxydodecanoyl-CoA <-> Trans Dodec 2 enoyl CoA + H2O  (cytosol)

29911. MNXR95314_c
   NADH + Trans Dodec 2 enoyl CoA <-> Dodecanoyl CoA n C120CoA + NAD(+)  (cytosol)

29912. MNXR155695_c
   Trans Dodec 2 enoyl CoA + FADH2 <-> FAD + Dodecanoyl CoA n C120CoA  (cytosol)

29913. MNXR95202_c
   3-oxotetradecanoyl-CoA + CoA <-> acetyl-CoA + Dodecanoyl CoA n C120CoA  (cytosol)

29914. MNXR131873_c
   acetyl-CoA + Peptidyl-L-lysyl-peptide <-> Peptidyl-(acetyl-L-lysyl)-peptide + CoA  (cytosol)

29915. MNXR133920_c
   acetyl-CoA + Tetradecandioyl-CoA <-> 3-Oxohexadecandioyl-CoA + CoA  (cytosol)

29916. MNXR133944_c
   acetyl-CoA + S-(3-Oxobutyl)-CoA + H2O <-> S-(4-Carboxy-3-hydroxy-isoamyl)-CoA + CoA  (cytosol)

29917. MNXR134652_c
   8,8a-Deoxyoleandolide + 6 CO2 + 7 CoA <-> acetyl-CoA + 6 methylmalonyl-CoA  (cytosol)

29918. MNXR135303_c
   acetyl-CoA + alpha-Tubulin L-lysine <-> alpha-Tubulin N6-acetyl-L-lysine + CoA  (cytosol)

29919. MNXR135374_c
   acetyl-CoA + R-S-Alanine <-> Mercapturonate + CoA  (cytosol)

29920. MNXR135394_c
   acetyl-CoA + Co(I) corrinoid protein <-> CO2 + Methyl-Co(III) corrinoid protein  (cytosol)

29921. MNXR150262_c
   acetyl-CoA + Co(I) corrinoid protein <-> Methyl-Co(III) corrinoid protein + CO + CoA  (cytosol)

29922. MNXR150263_c
   acetyl-CoA + Co(I) corrinoid protein <-> Methyl-Co(III) corrinoid protein + carbon monoxide(1+) + CoA  (cytosol)

29923. MNXR173679_c
   acetyl-CoA + Co(I) corrinoid protein + H2O <-> CO2 + Methyl-Co(III) corrinoid protein + CoA + 2 e(-)  (cytosol)

29924. MNXR135024_c
   2 ATP + 2 H2O <-> 2 ADP + e(-) + 2 phosphate  (cytosol)

29925. MNXR135031_c
   hydrazine + 2 e(-) <-> NH4(+)  (cytosol)

29926. MNXR133425_c
   Benzyloxycarbonyl-Gln-Gly + glycine ethyl ester <-> Benzyloxycarbonyl-alpha-L-glutamyl(gamma-glycineethylester)glycine + NH4(+)  (cytosol)

29927. MNXR133445_c
   NH4(+) + H2O2 + 3-methyl-2-oxobutanoate <-> O2 + D-valine + H2O  (cytosol)

29928. MNXR134037_c
   succinyl-CoA + D-valine <-> N-Succinyl-D-valine + CoA  (cytosol)

29929. MNXR133954_c
   N-Succinyl-D-valine <-> N-Succinyl-L-valine  (cytosol)

29930. MNXR133573_c
   Reduced acceptor + 10-Aminodecanal + NH4(+) <-> 1,10-Diaminodecane + Acceptor + H2O  (cytosol)

29931. MNXR121941_c
   a [phospholipid]-dihydrosterculate + a reduced unknown two electron carrier + O2 <-> a [phospholipid]-sterculate + Acceptor + 2 H2O  (cytosol)

29932. MNXR121943_c
   pyrazole + a reduced unknown two electron carrier <-> Acceptor + 2-pyrazoline  (cytosol)

29933. MNXR121944_c
   pyrazolidine + Acceptor <-> a reduced unknown two electron carrier + 2-pyrazoline  (cytosol)

29934. MNXR121987_c
   gibberellin A9 + a reduced unknown two electron carrier + O2 <-> gibberellin A40 + Acceptor + H2O  (cytosol)

29935. MNXR122021_c
   a reduced unknown two electron carrier + 3-dehydro-6-deoxoteasterone <-> 6-deoxotyphasterol + Acceptor  (cytosol)

29936. MNXR135565_c
   6-deoxotyphasterol + O2 <-> 6-deoxocastasterone + H2O  (cytosol)

29937. MNXR144599_c
   6-deoxocastasterone + O2 <-> 6alpha-hydroxy-6-deoxocastasterone + H2O  (cytosol)

29938. MNXR144600_c
   castasterone <-> 6alpha-hydroxy-6-deoxocastasterone  (cytosol)

29939. MNXR179510_c
   6-deoxocastasterone + O2 <-> 6alpha-hydroxy-6-deoxocastasterone  (cytosol)

29940. MNXR179509_c
   6-deoxotyphasterol + O2 <-> 6-deoxocastasterone  (cytosol)

29941. MNXR183488_c
   2 Reduced flavoprotein + 6-deoxocastasterone + 2 O2 <-> 2 Oxidized flavoprotein + castasterone + 3 H2O  (cytosol)

29942. MNXR183430_c
   formate + 3 Oxidized flavoprotein + estrone + 4 H2O <-> 3 Reduced flavoprotein + androst-4-ene-3,17-dione + 3 O2  (cytosol)

29943. MNXR183491_c
   3 Reduced flavoprotein + 6-deoxocastasterone + 3 O2 <-> 3 Oxidized flavoprotein + brassinolide + 4 H2O  (cytosol)

29944. MNXR183492_c
   7-oxatyphasterol + 3 Oxidized flavoprotein + 4 H2O <-> 3 Reduced flavoprotein + 6-deoxotyphasterol + 3 O2  (cytosol)

29945. MNXR183493_c
   7-oxateasterone + 3 Oxidized flavoprotein + 4 H2O <-> 3 Reduced flavoprotein + 6-deoxoteasterone + 3 O2  (cytosol)

29946. MNXR149925_c
   3-dehydro-6-deoxoteasterone <-> 6-deoxoteasterone  (cytosol)

29947. MNXR176073_c
   NADP(+) + 6-deoxoteasterone + O2 <-> NADPH + teasterone + H2O  (cytosol)

29948. MNXR176074_c
   H(+) + O2 + NADPH + teasterone <-> NADP(+) + 7-oxateasterone + H2O  (cytosol)

29949. MNXR133506_c
   Unknown + NADP(+) <-> Hydrindantin + NADPH  (cytosol)

29950. MNXR133507_c
   Unknown + NADP(+) <-> NADPH + prostaglandin J2  (cytosol)

29951. MNXR103607_c
   15-deoxy-Delta(12,14)-prostaglandin J2 + H2O <-> prostaglandin J2  (cytosol)

29952. MNXR103894_c
   Delta(12)-prostaglandin J2 <-> prostaglandin J2  (cytosol)

29953. MNXR169558_c
   prostaglandin J2-S-(R)-glutathione <-> glutathione + prostaglandin J2  (cytosol)

29954. MNXR132826_c
   H(+) + fluoride + 2,4-dinitrophenyl-S-glutathione <-> 1-fluoro-2,4-dinitrobenzene + glutathione  (cytosol)

29955. MNXR133160_c
   (-)-anti-BPDE + glutathione <-> Glutathione conjugate of (-)-anti-BPDE  (cytosol)

29956. MNXR133230_c
   S-Dichlormethyl-glutathione + bromide <-> bromodichloromethane + glutathione  (cytosol)

29957. MNXR134218_c
   2 glutathione <-> glutathione disulfide  (cytosol)

29958. MNXR135185_c
   insulin dithiol + glutathione disulfide <-> 2 glutathione + insulin (human)  (cytosol)

29959. MNXR134777_c
   2-(S-Glutathionyl)acetyl chloride + glutathione <-> 2-(S-Glutathionyl)acetyl glutathione  (cytosol)

29960. MNXR137260_c
   (R)-S-lactoylglutathione + H2O <-> H(+) + glutathione + lactate  (cytosol)

29961. MNXR141735_c
   (+)-anti-BPDE + glutathione <-> Glutathione conjugate of (+)-anti-BPDE  (cytosol)

29962. MNXR142118_c
   2 glutathione + (5S)-hydroperoxy-(6E,8Z,11Z,14Z)-eicosatetraenoate <-> glutathione disulfide + (5S)-hydroxy-(6E,8Z,11Z,14Z)-eicosatetraenoate + H2O  (cytosol)

29963. MNXR145127_c
   2 glutathione + glutaredoxin (oxidized) <-> glutathione disulfide + glutaredoxin (reduced)  (cytosol)

29964. MNXR145132_c
   2 glutathione + Protein disulfide <-> Protein dithiol + glutathione disulfide  (cytosol)

29965. MNXR145134_c
   2 glutathione + a protein with a disulfide bond <-> a protein with reduced L-cysteine residues + glutathione disulfide  (cytosol)

29966. MNXR115006_c
   ATP + S-hydroxy-S-oxo-L-cysteine residue + a protein with reduced L-cysteine residues <-> ADP + S-hydroxy-L-cysteine residue + a protein with a disulfide bond + phosphate  (cytosol)

29967. MNXR164550_c
   a [reduced DsbG protein] + S-hydroxy-L-cysteine residue <-> an [oxidized DsbG protein] + [Protein]-L-cysteine + H2O  (cytosol)

29968. MNXR165252_c
   a [reduced DsbG protein] + a protein with incorrect disulfide bonds <-> an [oxidized DsbG protein] + a protein with reduced L-cysteine residues  (cytosol)

29969. MNXR115848_c
   a [disulfide-bond carrier protein] carrying a disulfide bond + a protein with reduced L-cysteine residues <-> a [disulfide-bond carrier protein] with reduced L-cysteine residues + a protein with a disulfide bond  (cytosol)

29970. MNXR164512_c
   a [disulfide-bond carrier protein] carrying a disulfide bond + an electron-transfer quinol <-> a [disulfide-bond carrier protein] with reduced L-cysteine residues + an electron-transfer quinone  (cytosol)

29971. MNXR151286_c
   an electron-transfer quinol <-> an electron-transfer quinone + 2 e(-)  (cytosol)

29972. MNXR163995_c
   an electron-transfer quinol + 2 an oxidized ferredoxin [iron-sulfur] cluster <-> 2 a reduced ferredoxin [iron-sulfur] cluster + an electron-transfer quinone  (cytosol)

29973. MNXR159581_c
   2 a reduced ferredoxin [iron-sulfur] cluster + O2 <-> 2 an oxidized ferredoxin [iron-sulfur] cluster + H2O2  (cytosol)

29974. MNXR159761_c
   nitrite + an oxidized ferredoxin [iron-sulfur] cluster + H2O <-> a reduced ferredoxin [iron-sulfur] cluster + nitrate  (cytosol)

29975. MNXR160426_c
   a reduced ferredoxin [iron-sulfur] cluster + 2 ATP + Protochlorophyllide + 2 H2O <-> an oxidized ferredoxin [iron-sulfur] cluster + 2 ADP + Chlorophyllide a + 2 phosphate  (cytosol)

29976. MNXR160550_c
   Phosphatidylglycerol(20:5(5Z,8Z,11Z,14Z,17Z)/16:0) + 2 a reduced ferredoxin [iron-sulfur] cluster + O2 <-> Phosphatidylglycerol(20:5(5Z,8Z,11Z,14Z,17Z)/16:1(3E)) + 2 an oxidized ferredoxin [iron-sulfur] cluster + 2 H2O  (cytosol)

29977. MNXR160551_c
   Phosphatidylglycerol(16:1(9Z)/16:0) + 2 a reduced ferredoxin [iron-sulfur] cluster + O2 <-> Phosphatidylglycerol(16:1(9Z)/16:1(3E)) + 2 an oxidized ferredoxin [iron-sulfur] cluster + 2 H2O  (cytosol)

29978. MNXR160553_c
   Phosphatidylglycerol(16:0/16:1(3E)) + 2 an oxidized ferredoxin [iron-sulfur] cluster + 2 H2O <-> 2 a reduced ferredoxin [iron-sulfur] cluster + dipalmitoyl phosphatidylglycerol + O2  (cytosol)

29979. MNXR160657_c
   Red chlorophyll catabolite + 2 an oxidized ferredoxin [iron-sulfur] cluster <-> 2 a reduced ferredoxin [iron-sulfur] cluster + O2 + Pheophorbide a  (cytosol)

29980. MNXR160708_c
   (3Z)-Phycocyanobilin + an oxidized ferredoxin [iron-sulfur] cluster <-> a reduced ferredoxin [iron-sulfur] cluster + biliverdin IXalpha  (cytosol)

29981. MNXR160710_c
   15,16-Dihydrobiliverdin + 2 a reduced ferredoxin [iron-sulfur] cluster <-> (3Z)-Phycoerythrobilin + 2 an oxidized ferredoxin [iron-sulfur] cluster  (cytosol)

29982. MNXR160711_c
   (3Z)-Phycocyanobilin + 4 an oxidized ferredoxin [iron-sulfur] cluster <-> 4 a reduced ferredoxin [iron-sulfur] cluster + biliverdin IXalpha  (cytosol)

29983. MNXR162760_c
   Sulfoquinovosyl diacylglycerol(16:1(9Z)/16:0) + 2 a reduced ferredoxin [iron-sulfur] cluster + O2 <-> Sulfoquinovosyl diacylglycerol(16:2(9Z,12Z)/16:0) + 2 an oxidized ferredoxin [iron-sulfur] cluster + 2 H2O  (cytosol)

29984. MNXR163263_c
   2-methylpropanoyl-CoA + CO2 + a reduced ferredoxin [iron-sulfur] cluster <-> an oxidized ferredoxin [iron-sulfur] cluster + CoA + 3-methyl-2-oxobutanoate  (cytosol)

29985. MNXR163546_c
   2 coenzyme gamma-F420-2 + 2 a reduced ferredoxin [iron-sulfur] cluster + coenzyme M + coenzyme B <-> coenzyme M-coenzyme B heterodisulfide + 2 an oxidized ferredoxin [iron-sulfur] cluster + 2 1,5-dihydrocoenzyme F420  (cytosol)

29986. MNXR163548_c
   coenzyme M-coenzyme B heterodisulfide + 2 a reduced ferredoxin [iron-sulfur] cluster <-> 2 an oxidized ferredoxin [iron-sulfur] cluster + coenzyme M + coenzyme B  (cytosol)

29987. MNXR163552_c
   2 H2 + coenzyme M-coenzyme B heterodisulfide + 2 an oxidized ferredoxin [iron-sulfur] cluster <-> 2 a reduced ferredoxin [iron-sulfur] cluster + coenzyme M + coenzyme B  (cytosol)

29988. MNXR163553_c
   coenzyme M-coenzyme B heterodisulfide + 2 an oxidized ferredoxin [iron-sulfur] cluster + 2 formate <-> 2 CO2 + 2 a reduced ferredoxin [iron-sulfur] cluster + coenzyme M + coenzyme B  (cytosol)

29989. MNXR163637_c
   2 a reduced ferredoxin [iron-sulfur] cluster + O2 + Dihydrorhizobitoxine <-> 2 an oxidized ferredoxin [iron-sulfur] cluster + Rhizobitoxine + 2 H2O  (cytosol)

29990. MNXR163773_c
   6 a reduced ferredoxin [iron-sulfur] cluster + 3 O2 + 14alpha-Methylsteroid <-> 6 an oxidized ferredoxin [iron-sulfur] cluster + formate + Delta14-Steroid + 4 H2O  (cytosol)

29991. MNXR163774_c
   2 a reduced ferredoxin [iron-sulfur] cluster + O2 + 14alpha-Methylsteroid <-> 2 an oxidized ferredoxin [iron-sulfur] cluster + 14alpha-Hydroxymethylsteroid + H2O  (cytosol)

29992. MNXR163775_c
   2 a reduced ferredoxin [iron-sulfur] cluster + O2 + 14alpha-Hydroxymethylsteroid <-> 2 an oxidized ferredoxin [iron-sulfur] cluster + 14alpha-Formylsteroid + 2 H2O  (cytosol)

29993. MNXR163776_c
   2 a reduced ferredoxin [iron-sulfur] cluster + O2 + 14alpha-Formylsteroid <-> 2 an oxidized ferredoxin [iron-sulfur] cluster + formate + Delta14-Steroid + H2O  (cytosol)

29994. MNXR163777_c
   6 a reduced ferredoxin [iron-sulfur] cluster + 3 O2 + lanosterol <-> 6 an oxidized ferredoxin [iron-sulfur] cluster + formate + 4,4-dimethyl-5alpha-cholesta-8,14,24-trien-3beta-ol + 4 H2O  (cytosol)

29995. MNXR163778_c
   4 a reduced ferredoxin [iron-sulfur] cluster + 2 O2 + luteothin <-> 4 an oxidized ferredoxin [iron-sulfur] cluster + aureothin + 3 H2O  (cytosol)

29996. MNXR163779_c
   2 a reduced ferredoxin [iron-sulfur] cluster + O2 + luteothin <-> 2 an oxidized ferredoxin [iron-sulfur] cluster + (7R)-7-Hydroxyluteothin + H2O  (cytosol)

29997. MNXR163780_c
   2 a reduced ferredoxin [iron-sulfur] cluster + O2 + (7R)-7-Hydroxyluteothin <-> 2 an oxidized ferredoxin [iron-sulfur] cluster + aureothin + 2 H2O  (cytosol)

29998. MNXR163879_c
   L-homocysteine + 2 an oxidized ferredoxin [iron-sulfur] cluster + H2O <-> hydrogen sulfide + 2 a reduced ferredoxin [iron-sulfur] cluster + L-aspartate 4-semialdehyde  (cytosol)

29999. MNXR159712_c
   diphosphate + MoaD Protein with thiocarboxylate + AMP <-> hydrogen sulfide + MoaD Protein with carboxylate + ATP  (cytosol)

30000. MNXR162663_c
   hydrogen sulfide + H2O <-> sulfite  (cytosol)

30001. MNXR150014_c
   H(+) + pyruvate + sulfite <-> (R)-3-sulfolactate  (cytosol)

30002. MNXR169120_c
   2 H(+) + NADH + (R)-3-sulfolactate <-> (S)-3-sulfolactaldehyde + NAD(+) + H2O  (cytosol)

30003. MNXR163431_c
   2 H(+) + NADH + (S)-3-sulfolactate <-> (S)-3-sulfolactaldehyde + NAD(+) + H2O  (cytosol)

30004. MNXR169119_c
   (S)-3-sulfolactaldehyde + NADP(+) + H2O <-> 2 H(+) + NADPH + (S)-3-sulfolactate  (cytosol)

30005. MNXR173531_c
   H(+) + pyruvate + sulfite <-> (S)-3-sulfolactate  (cytosol)

30006. MNXR192799_c
   beta-D-fructose 6-phosphate + (S)-3-sulfolactaldehyde <-> 6-deoxy-6-sulfo-D-fructose + D-glyceraldehyde 3-phosphate  (cytosol)

30007. MNXR193664_c
   (S)-3-sulfolactaldehyde + D-sedoheptulose 7-phosphate <-> 6-deoxy-6-sulfo-D-fructose + D-erythrose 4-phosphate  (cytosol)

30008. MNXR114630_c
   D-erythrose 4-phosphate <-> D-erythrulose 4-phosphate  (cytosol)

30009. MNXR114629_c
   L-erythrulose 1-phosphate <-> D-erythrulose 4-phosphate  (cytosol)

30010. MNXR114756_c
   H(+) + ADP + D-erythrulose 4-phosphate <-> ATP + D-erythrulose  (cytosol)

30011. MNXR134315_c
   H(+) + D-erythrulose + NADPH <-> NADP(+) + erythritol  (cytosol)

30012. MNXR133508_c
   Unknown + NADP(+) <-> NADPH + Delta(12)-prostaglandin J2  (cytosol)

30013. MNXR103896_c
   15-deoxy-Delta(12,14)-prostaglandin J2 + H2O <-> Delta(12)-prostaglandin J2  (cytosol)

30014. MNXR103947_c
   prostaglandin D2 <-> Delta(12)-prostaglandin J2 + H2O  (cytosol)

30015. MNXR133512_c
   H(+) + NADP(+) + 2 ferrocyanide <-> 2 ferricyanide + NADPH  (cytosol)

30016. MNXR133411_c
   NADH + 2 ferricyanide <-> H(+) + 2 ferrocyanide + NAD(+)  (cytosol)

30017. MNXR144474_c
   2 H(+) + 2 ferrocyanide + 3-phenylpyruvate <-> (S)-3-phenyllactate + 2 ferricyanide  (cytosol)

30018. MNXR172850_c
   H(+) + NADH + 3-phenylpyruvate <-> (S)-3-phenyllactate + NAD(+)  (cytosol)

30019. MNXR133059_c
   2 H(+) + NADH + (R)-glycerate <-> NAD(+) + glyceraldehyde + H2O  (cytosol)

30020. MNXR180471_c
   7,8-Duhydro-D-neopterin <-> 6-hydroxymethyl-7,8-dihydropterin + glyceraldehyde  (cytosol)

30021. MNXR155813_c
   diphosphate + 7,8-dihydropteroate <-> 4-aminobenzoate + 6-hydroxymethyl-7,8-dihydropterin  (cytosol)

30022. MNXR155814_c
   4-aminobenzoate + (7,8-dihydropterin-6-yl)methyl diphosphate <-> 7,8-dihydropteroate  (cytosol)

30023. MNXR168735_c
   H(+) + NADH + 7,8-dihydropteroate <-> NAD(+) + (6S)-5,6,7,8-tetrahydropteroate  (cytosol)

30024. MNXR133063_c
   2 H(+) + NADH + Phenanthrene-9-carboxylate <-> Phenanthrene-9-carboxaldehyde + NAD(+) + H2O  (cytosol)

30025. MNXR133065_c
   H(+) + NADH + CL 75947 (quinoline-3-carboxylic acid) <-> Quinoline-3-carboxaldehyde + NAD(+) + H2O  (cytosol)

30026. MNXR133070_c
   H(+) + NADH + 3-Methoxybenzoic acid <-> 3-methoxybenzaldehyde + NAD(+) + H2O  (cytosol)

30027. MNXR194815_c
   cyanide + 3-methoxybenzaldehyde <-> (2S)-Hydroxy-(3-methoxyphenyl)acetonitrile  (cytosol)

30028. MNXR133071_c
   2 H(+) + NADH + O-methylsalicylate <-> 2-Methoxybenzaldehyde + NAD(+) + H2O  (cytosol)

30029. MNXR133072_c
   2 H(+) + NADH + o-toluate <-> o-tolualdehyde + NAD(+) + H2O  (cytosol)

30030. MNXR194812_c
   H(+) + cyanide + o-tolualdehyde <-> (2S)-Hydroxy-(2-methylphenyl)acetonitrile  (cytosol)

30031. MNXR133078_c
   NADH + p-(dimethylamino)benzoate <-> 4-(dimethylamino)benzaldehyde + NAD(+) + H2O  (cytosol)

30032. MNXR133079_c
   H(+) + NADH + p-(dimethylamino)cinnamate <-> 4-dimethylaminocinnamaldehyde + NAD(+) + H2O  (cytosol)

30033. MNXR133126_c
   NADH + 4-Phospho-D-erythronoyl phosphate <-> D-erythrose 4-phosphate + NAD(+) + phosphate  (cytosol)

30034. MNXR146555_c
   beta-D-fructose 6-phosphate + glyceraldehyde 3-phosphate <-> 2 H(+) + D-xylulose 5-phosphate + D-erythrose 4-phosphate  (cytosol)

30035. MNXR146550_c
   CO2 + 4-aminobutanoate + pyruvate + acetate + NH4(+) + 4-methyl-5-(2-phosphooxyethyl)-thiazole + 3 H2O <-> D-xylulose 5-phosphate + glycine + L-cysteine + O-acetyl-L-homoserine  (cytosol)

30036. MNXR146556_c
   D-xylulose 5-phosphate + D-erythrose 4-phosphate <-> Beta-D-Fructose 6-phosphate + glyceraldehyde 3-phosphate  (cytosol)

30037. MNXR144994_c
   alpha-D-glucosamine 6-phosphate + L-glutamate <-> L-glutamine + Beta-D-Fructose 6-phosphate  (cytosol)

30038. MNXR135285_c
   L-glutamine + D-Glutamyl-peptide <-> NH4(+) + 5-Glutamyl-D-glutamyl-peptide  (cytosol)

30039. MNXR133578_c
   Reduced acceptor + compound 0067459 + NH4(+) <-> hexane-1,6-diamine + Acceptor + H2O  (cytosol)

30040. MNXR130371_c
   carbamoyl phosphate + hexane-1,6-diamine <-> N-Carbamoyl-1,6-diaminohexane + phosphate  (cytosol)

30041. MNXR122061_c
   a reduced unknown two electron carrier + cannabichromenate <-> cannabigerolate + Acceptor  (cytosol)

30042. MNXR113526_c
   cannabidiolate + H2O2 <-> cannabigerolate + O2  (cytosol)

30043. MNXR113542_c
   (2E)-geranyl diphosphate + olivetolate <-> diphosphate + cannabigerolate  (cytosol)

30044. MNXR122060_c
   Delta(9)-tetrahydrocannabinolate + H2O2 <-> cannabigerolate + O2  (cytosol)

30045. MNXR177018_c
   cannabidiolate <-> cannabigerolate  (cytosol)

30046. MNXR177019_c
   cannabigerolate + O2 <-> H2O2 + cannabichromenate  (cytosol)

30047. MNXR122064_c
   CO2 + Cannabichromene <-> H(+) + cannabichromenate  (cytosol)

30048. MNXR122067_c
   a reduced unknown two electron carrier + cannabichromenate <-> cannabinerolate + Acceptor  (cytosol)

30049. MNXR122065_c
   diphosphate + cannabinerolate <-> neryl diphosphate + olivetolate  (cytosol)

30050. MNXR113100_c
   diphosphate + beta-phellandrene <-> neryl diphosphate  (cytosol)

30051. MNXR116828_c
   diphosphate + alpha-terpinene <-> neryl diphosphate  (cytosol)

30052. MNXR116829_c
   diphosphate + (+)-2-carene <-> neryl diphosphate  (cytosol)

30053. MNXR116831_c
   diphosphate + (1S,5S)-alpha-pinene <-> neryl diphosphate  (cytosol)

30054. MNXR116832_c
   (-)-alpha-phellandrene + diphosphate <-> neryl diphosphate  (cytosol)

30055. MNXR116833_c
   diphosphate + (4S)-limonene <-> neryl diphosphate  (cytosol)

30056. MNXR117266_c
   diphosphate + (2Z,6Z)-farnesyl diphosphate <-> neryl diphosphate + isopentenyl diphosphate  (cytosol)

30057. MNXR144357_c
   (2E,6E)-farnesyl diphosphate + isopentenyl diphosphate <-> diphosphate + neryl diphosphate  (cytosol)

30058. MNXR144587_c
   diphosphate + Rubber <-> neryl diphosphate + isopentenyl diphosphate  (cytosol)

30059. MNXR170759_c
   diphosphate + 1,8-cineole <-> neryl diphosphate + H2O  (cytosol)

30060. MNXR173800_c
   diphosphate + (+)-beta-phellandrene <-> neryl diphosphate  (cytosol)

30061. MNXR173801_c
   diphosphate + (-)-beta-phellandrene <-> neryl diphosphate  (cytosol)

30062. MNXR178219_c
   diphosphate + neryl cation <-> neryl diphosphate  (cytosol)

30063. MNXR178223_c
   H2 + dimethylallyl diphosphate + isopentenyl diphosphate <-> diphosphate + neryl diphosphate  (cytosol)

30064. MNXR194506_c
   diphosphate + nerol <-> neryl diphosphate + H2O  (cytosol)

30065. MNXR110950_c
   diphosphate + all-trans-nonaprenyl diphosphate <-> all-trans-octaprenyl diphosphate + isopentenyl diphosphate  (cytosol)

30066. MNXR134583_c
   diphosphate + (-)-beta-phellandrene + all-trans-heptaprenyl diphosphate <-> all-trans-octaprenyl diphosphate + isopentenyl diphosphate  (cytosol)

30067. MNXR135430_c
   diphosphate + all-trans-heptaprenyl diphosphate <-> all-trans-octaprenyl diphosphate + isopentenyl diphosphate  (cytosol)

30068. MNXR154528_c
   beta-alanine + 2-oxoglutarate <-> L-glutamate + all-trans-octaprenyl diphosphate  (cytosol)

30069. MNXR135309_c
   ATP + L-glutamate <-> ADP + phosphate  (cytosol)

30070. MNXR135336_c
   D-erythro-1-(imidazol-4-yl)glycerol 3-phosphate + L-glutamate <-> L-glutamine + 5'-phospho-D-ribulosylmethylideneamine  (cytosol)

30071. MNXR135346_c
   5-amino-1-(5-phospho-beta-D-ribosyl)imidazole-4-carboxamide + 5'-phospho-D-ribulosylmethylideneamine <-> 5-[(5-phospho-1-deoxy-D-ribulos-1-ylimino)methylamino]-1-(5-phospho-beta-D-ribosyl)imidazole-4-carboxamide + H2O  (cytosol)

30072. MNXR103169_c
   1-(5-phospho-beta-D-ribosyl)-5-[(5-phospho-beta-D-ribosylamino)methylideneamino]imidazole-4-carboxamide <-> 5-[(5-phospho-1-deoxy-D-ribulos-1-ylimino)methylamino]-1-(5-phospho-beta-D-ribosyl)imidazole-4-carboxamide  (cytosol)

30073. MNXR151289_c
   H(+) + 5-amino-1-(5-phospho-beta-D-ribosyl)imidazole-4-carboxamide + D-erythro-1-(imidazol-4-yl)glycerol 3-phosphate + H2O <-> 5-[(5-phospho-1-deoxy-D-ribulos-1-ylimino)methylamino]-1-(5-phospho-beta-D-ribosyl)imidazole-4-carboxamide + NH4(+)  (cytosol)

30074. MNXR151290_c
   5-amino-1-(5-phospho-beta-D-ribosyl)imidazole-4-carboxamide + D-erythro-1-(imidazol-4-yl)glycerol 3-phosphate <-> 5-[(5-phospho-1-deoxy-D-ribulos-1-ylimino)methylamino]-1-(5-phospho-beta-D-ribosyl)imidazole-4-carboxamide + NH4(+)  (cytosol)

30075. MNXR180488_c
   H(+) + 5-amino-1-(5-phospho-beta-D-ribosyl)imidazole-4-carboxamide + 3-(imidazol-4-yl)-2-oxopropyl phosphate + L-glutamate + H2O <-> 5-[(5-phospho-1-deoxy-D-ribulos-1-ylimino)methylamino]-1-(5-phospho-beta-D-ribosyl)imidazole-4-carboxamide + L-glutamine  (cytosol)

30076. MNXR188249_c
   H(+) + 5-amino-1-(5-phospho-beta-D-ribosyl)imidazole-4-carboxamide + D-erythro-1-(imidazol-4-yl)glycerol 3-phosphate + L-glutamate <-> 5-[(5-phospho-1-deoxy-D-ribulos-1-ylimino)methylamino]-1-(5-phospho-beta-D-ribosyl)imidazole-4-carboxamide + L-glutamine  (cytosol)

30077. MNXR136361_c
   H(+) + diphosphate + 2 ADP + 2 L-glutamate + cob(II)yrinate a,c diamide <-> 2 ATP + 2 L-glutamine + cob(II)yrinate + H2O  (cytosol)

30078. MNXR137147_c
   ATP + L-glutamine + L-Glutamyl-tRNA-Glu + H2O <-> ADP + L-glutamate + Gln-tRNA(Gln) + phosphate  (cytosol)